One subsystem of 2702.459 (emmamglass/bacterialvaginosis_interactions), a genome-scale metabolic model of Gardnerella vaginalis: 12 reactions and 14 genes.
The model file names no subsystems; reactions are grouped by the subsystem or pathway that their identifiers have in BiGG, VMH, KEGG or MetaCyc, so a group may be only a fragment of its pathway.
The model names genes by KEGG entries, such as gva:HMPREF0424_0584. These are probably homologs, not this organism's own genes.

1. (R)-2-hydroxyacid:NAD+ oxidoreductase, EC 1.1.1.272, 1.1.1.337
   (2R)-3-Sulfolactate + NAD <=> 3-Sulfopyruvate + NADH + H+  (cytosol)
   Genes: gva:HMPREF0424_0584

2. L-Cysteate:2-oxoglutarate aminotransferase, EC 2.6.1.1
   L-Cysteate + 2-Oxoglutarate <=> L-Glutamate + 3-Sulfopyruvate  (cytosol)
   Genes: gva:HMPREF0424_1220

3. 3-Sulfino-L-Alanine:2-Oxoglutarate Aminotransferase, EC 2.6.1.1
   3-Sulfinoalanine + 2-Oxoglutarate <=> 3-Sulfinopyruvate + L-Glutamate  (cytosol)
   Genes: gva:HMPREF0424_1220

4. CGT, EC 2.6.1.1, 2.6.1.3
   Mercaptopyruvate + L-Glutamate <=> 2-Oxoglutarate + L-Cysteine  (cytosol)
   Genes: gva:HMPREF0424_1220

5. Serine Acetyltransferase, EC 2.3.1.30
   Acetyl-CoA + L-Serine <=> O-Acetyl-L-serine + CoA  (cytosol)
   Genes: mpl:Mpal_1220 or gvh:HMPREF9231_0552

6. Cysteine Synthase, EC 2.5.1.47, 2.5.1.65
   H2S + O-Acetyl-L-serine => Acetate + L-Cysteine  (cytosol)
   Genes: pfla:Pflav_073950 or gvg:HMPREF0421_21031

7. 5'-methylthioadenosine nucleosidase, EC 3.2.2.16, 3.2.2.9
   5-Methylthioadenosine + H2O <=> 5-Methylthio-D-ribose + Adenine  (cytosol)
   Genes: gva:HMPREF0424_0220

8. S-Adenosyl-L-homocysteine homocysteinylribohydrolase, EC 3.2.2.9
   H2O + S-Adenosyl-homocysteine <=> S-Ribosylhomocysteine + Adenine  (cytosol)
   Genes: gva:HMPREF0424_0220

9. 5-Methyltetrahydrofolate:L-homocysteine S-methyltransferase, EC 2.1.1.13
   Homocysteine + 5-Methyltetrahydrofolate <=> L-Methionine + Tetrahydrofolate  (cytosol)
   Genes: daa:AKL17_2636

10. Methionine Adenosyltransferase, EC 2.5.1.6
   H2O + ATP + L-Methionine => Phosphate + PPi + S-Adenosyl-L-methionine + H+  (cytosol)
   Genes: gvg:HMPREF0421_20762

11. DNA (cytosine-5-)-methyltransferase, EC 2.1.1.37
   DNA cytosine + S-Adenosyl-L-methionine <=> DNA 5-methylcytosine + S-Adenosyl-homocysteine + H+  (cytosol)
   Genes: dsw:QR90_05065 or bhy:BHWA1_00699 or gvh:HMPREF9231_1365 or echg:FY206_05140

12. L-Serine hydro-lyase (deaminating), EC 4.3.1.17
   L-Serine <=> Dehydroalanine + H2O  (cytosol)
   Genes: gva:HMPREF0424_0569

Genes: gva:HMPREF0424_0584, mpl:Mpal_1220, gvh:HMPREF9231_0552, gva:HMPREF0424_0220, daa:AKL17_2636, gva:HMPREF0424_1220, gva:HMPREF0424_0569, pfla:Pflav_073950, gvg:HMPREF0421_21031, dsw:QR90_05065, bhy:BHWA1_00699, gvh:HMPREF9231_1365, echg:FY206_05140, gvg:HMPREF0421_20762

Subsystem: Cysteine and methionine metabolism